MetaCyc:D-galactose degradation I (Leloir pathway) in Arabidopsis thaliana
Subsystem of Model Exported from COBRA Toolbox (emilpaulitz/PCM), a genome-scale metabolic model of Arabidopsis thaliana. It holds 5 reactions and 4 genes.

- beta-D-glucose 6-phosphate <=> Glucose 1-phosphate in the chloroplast. Phosphoglucomutase (EC 5.4.2.2), encoded by LOC100838190 or lcl_NC_016133.3_prot_XP_003571717.2_3260.
- 2 H+, proton + Glucose 1-phosphate <=> D-Glucose 6-phosphate in the chloroplast. alpha-D-glucose 1,6-phosphomutase (EC 5.4.2.2), encoded by LOC100838190 or lcl_NC_016133.3_prot_XP_003571717.2_3260.
- UDP-Glucose + alpha-D-Galactose 1-phosphate <=> UDP-alpha-D-galactose + 2 H+, proton + Glucose 1-phosphate in the chloroplast. UDP-glucose:alpha-D-galactose-1-phosphate uridylyltransferase (EC 2.7.7.12), no gene assigned. Evidence and GPR from Uniprot or BRENDA
- UDP-Glucose <=> UDP-alpha-D-galactose in the chloroplast. UDPG epimerase (EC 5.1.3.2), no gene assigned.
- Adenosine 5-triphosphate + H+, proton + alpha-D-Galactose <=> Adenosine 5-diphosphate + alpha-D-Galactose 1-phosphate in the chloroplast. ATP:alpha-D-galactose 1-phosphotransferase (EC 2.7.1.6), encoded by Potri.008G102800 or Potri.010G148100. Evidence and GPR from Uniprot or BRENDA

Genes: LOC100838190, lcl_NC_016133.3_prot_XP_003571717.2_3260, Potri.008G102800, Potri.010G148100